Folate metabolism in Novosphingobium aromaticivorans DSM 12444
Subsystem of Novosphingobium aricivorans DSM 12444 (complicatedZ/CGP), a genome-scale metabolic model of Novosphingobium aromaticivorans DSM 12444. It holds 21 reactions and 18 genes.

reaction | equation | compartment | EC | gene rule | PMID
4-amino-4-deoxychorismate synthase | chorismate + L-glutamine → 4-amino-4-deoxychorismate + L-glutamate | cytosol | 2.6.1.85 | SARO_RS10170 or SARO_RS10170 or SARO_RS02230 | -
4-aminobenzoate synthase | 4-amino-4-deoxychorismate → 4-Aminobenzoate + H+ + Pyruvate | cytosol | 4.1.3.38 | SARO_RS02230 | -
dihydropteroate synthase | 2-Amino-4-hydroxy-6-hydroxymethyl-7,8-dihydropteridine + 4-Aminobenzoate → Dihydropteroate + H2O | cytosol | 2.5.1.15 | SARO_RS09215 | -
dihydrofolate synthase | ATP + Dihydropteroate + L-glutamate → ADP + 7,8-Dihydrofolate + H+ + phosphate | cytosol | 6.3.2.12 | SARO_RS06500 and SARO_RS06500 | -
dihydrofolate reductase | 7,8-Dihydrofolate + NADP+ ⇌ Folate + NADPH | cytosol | 1.5.1.3 | SARO_RS04615 or SARO_RS16555 | -
Dihydrofolate Reductase | 7,8-Dihydrofolate + H+ + NADPH ⇌ NADP+ + 5,6,7,8-Tetrahydrofolate | cytosol | 1.5.1.3 | SARO_RS04615 or SARO_RS16555 | -
TetrahydrofolateL-glutamate gamma-ligase (ADP-forming) | ATP + L-glutamate + 5,6,7,8-Tetrahydrofolate → ADP + H+ + phosphate + Tetrahydrofolyl-[Glu](2) | cytosol | 6.3.2.17 | SARO_RS06500 and SARO_RS06500 | -
dihydropteroate synthase | 2-Amino-4-hydroxy-6-hydroxymethyl-7,8-dihydropteridine diphosphate + 4-Aminobenzoate → Dihydropteroate + Diphosphate | cytosol | 2.5.1.15 | SARO_RS09215 | -
Folylpolyglutamate Synthetase (10Fthf) | 10-Formyltetrahydrofolate + ATP + 4 L-glutamate → 10-formyltetrahydrofolate-[Glu](5) + ADP + 3 H2O + H+ + phosphate | cytosol | 6.3.2.17 | SARO_RS06500 and SARO_RS06500 | -
alkaline phosphatase (Dihydroneopterin) | 7,8-dihydroneopterin 3-triphosphate(4-) + 3 H2O → Dihydroneopterin + 2 H+ + 3 phosphate | cytosol | 3.1.3.1 | SARO_RS14155 | -
dihydroneopterin aldolase | Dihydroneopterin → 2-Amino-4-hydroxy-6-hydroxymethyl-7,8-dihydropteridine + glycolaldehyde | cytosol | 4.1.2.25 | SARO_RS04610 | -
2-amino-4-hydroxy-6-hydroxymethyldihydropteridine diphosphokinase | 2-Amino-4-hydroxy-6-hydroxymethyl-7,8-dihydropteridine + ATP → 2-Amino-4-hydroxy-6-hydroxymethyl-7,8-dihydropteridine diphosphate + AMP + H+ | cytosol | 2.7.6.3 | SARO_RS15705 | -
5-Formethyltetrahydrofolate Cyclo-Ligase | 5-formyltetrahydrofolate(2-) + ATP → ADP + 5,10-Methenyltetrahydrofolate + phosphate | cytosol | 6.3.3.2 | SARO_RS09890 | -
Methenyltetrahydrofolate Cyclohydrolase | H2O + 5,10-Methenyltetrahydrofolate ⇌ 10-Formyltetrahydrofolate + H+ | cytosol | 3.5.4.9 | (SARO_RS16760 or SARO_RS19830) and (SARO_RS16760 or SARO_RS19830) | -
formyltetrahydrofolate deformylase | 10-Formyltetrahydrofolate + H2O → Formate + H+ + 5,6,7,8-Tetrahydrofolate | cytosol | 3.5.1.10 | SARO_RS14515 | -
Methylenetetrahydrofolate Dehydrogenase (NADP) | 5,10-Methylenetetrahydrofolate + NADP+ ⇌ 5,10-Methenyltetrahydrofolate + NADPH | cytosol | 1.5.1.5 | (SARO_RS16760 or SARO_RS19830) and (SARO_RS19830 or SARO_RS16760) | -
methylenetetrahydrofolate reductase NADPH2 | 5-Methyltetrahydrofolate + NADP+ ⇌ 2 H+ + 5,10-Methylenetetrahydrofolate + NADPH | cytosol | 1.5.1.20 | SARO_RS14505 or SARO_RS16285 | -
GTP 7, 8-8, 9-Dihydrolase | GTP + H2O → Formamidopyrimidine nucleoside triphosphate | cytosol | 3.5.4.16 | SARO_RS06150 or SARO_RS10090 or SARO_RS19050 | -
Formamidopyrimidine Nucleoside Triphosphate 7, 8-8, 9-Dihydrolase | Formamidopyrimidine nucleoside triphosphate + H2O → 2,5-Diaminopyrimidine nucleoside triphosphate + Formate + H+ | cytosol | 3.5.4.16 | SARO_RS19050 or SARO_RS10090 or SARO_RS06150 | -
GTP 7, 8-8, 9-Dihydrolase | 2,5-Diaminopyrimidine nucleoside triphosphate → 2,5-Diamino-6-(5-triphosphoryl-3,4-trihydroxy-2-oxopentyl)- amino-4-oxopyrimidine | cytosol | 3.5.4.16 | SARO_RS19050 or SARO_RS10090 or SARO_RS06150 | -
2-Amino-4-Hydroxy-6- (Erythro-1, 2, 3-Trihydroxypropyl) Dihydropteridine Triphosphate 7, 8-8, 9-Dihydrolase | 7,8-dihydroneopterin 3-triphosphate(4-) + H2O → 2,5-Diamino-6-(5-triphosphoryl-3,4-trihydroxy-2-oxopentyl)- amino-4-oxopyrimidine | cytosol | 3.5.4.16 | SARO_RS19050 or SARO_RS10090 or SARO_RS06150 | -

Genes: SARO_RS02230, SARO_RS10170, SARO_RS14155, SARO_RS04615, SARO_RS16555, SARO_RS06500, SARO_RS04610, SARO_RS09215, SARO_RS09890, SARO_RS14515, SARO_RS15705, SARO_RS14505, SARO_RS16285, SARO_RS16760, SARO_RS19830, SARO_RS06150, SARO_RS10090, SARO_RS19050